MetaCyc:detoxification of reactive carbonyls in chloroplasts in an organism or community that the file does not name
Subsystem of Model Exported from COBRA Toolbox (emilpaulitz/PCM), a genome-scale metabolic model of an organism or community that the file does not name. It holds 4 reactions and 4 genes.

1. aldose reductase (methylglyoxal)
   NADPH + H+, proton + Methylglyoxal → NADP+ + Hydroxyacetone  (chloroplast)
   Genes: ATTsu_0_1G71890
   Note: Imported from aragem model, gpr from Uniprot

2. aldose reductase (methylglyoxal)
   NADPH + H+, proton + Methylglyoxal → NADP+ + Hydroxyacetone  (chloroplast)
   Genes: ATTsu_0_3G53980
   Note: Imported from aragem model, gpr from Uniprot

3. aldose reductase (methylglyoxal)
   NADPH + H+, proton + Methylglyoxal → NADP+ + Hydroxyacetone  (chloroplast)
   Genes: ATTsu_0_4G27140
   Note: Imported from aragem model, gpr from Uniprot

4. aldose reductase (methylglyoxal)
   NADPH + H+, proton + Methylglyoxal → NADP+ + Hydroxyacetone  (chloroplast)
   Genes: ATTsu_0_5G13760
   Note: Imported from aragem model, gpr from Uniprot